model (nauvalrajwaa/GSMM_builder): Iron uptake and metabolism
Organism: Escherichia coli str. K-12 substr. MG1655
5 reactions and 4 genes.
The model file names no subsystems; reactions are grouped by the subsystem or pathway that their identifiers have in BiGG, VMH, KEGG or MetaCyc, so a group may be only a fragment of its pathway.

1. Ferric dicitrate chelation
   2 Citrate + Iron (Fe3+) <-> Fe(III)dicitrate  (cytosol)
   Genes: none (spontaneous)

2. Ferrypioverdine  Pputida specific  Ton dependent transport
   Ferrypyoverdine P putida KT2440 specific [extracellular space] + H+ [periplasm] -> Ferrypyoverdine P putida KT2440 specific [periplasm] + H+ [cytosol]
   Genes: tolQ [b0737] and tolR [b0738]

3. Ferrypyoverdine  dissociation reduction  Pputida specific
   2 Ferrypyoverdine P putida KT2440 specific + Reduced pyrroloquinoline-quinone <-> 2 Fe2+ + 2 H+ + Pyrroloquinoline-quinone + 2 Pyoverdine P putida specific  (periplasm)

4. Pyoverdine export system
   ATP [cytosol] + H2O [cytosol] + Pyoverdine P putida specific [periplasm] -> ADP [cytosol] + H+ [cytosol] + Phosphate [cytosol] + Pyoverdine P putida specific [extracellular space]
   Genes: macA [b0878] and macB [b0879]

5. Ferripyoverdine complex formation  P putida KT2440 specific
   Iron (Fe3+) + Pyoverdine P putida specific <-> Ferrypyoverdine P putida KT2440 specific  (extracellular space)
   Genes: none (spontaneous)

Genes: tolQ, tolR, macA, macB